Steroid degradation in Rhodothermus marinus SG0.5JP17-172
Subsystem of Path2Models BMID000000140808, a genome-scale metabolic model of Rhodothermus marinus SG0.5JP17-172. It holds 6 reactions.
The model assigns no subsystems; reactions are grouped by the KEGG pathway of their KEGG reaction, so a group may be only a fragment of its pathway. Arrows are two-way because the pipeline did not curate directions.

reaction | equation | compartment | EC | gene rule | PMID
4,5:9,10-diseco-3-hydroxy-5,9,17-trioxoandrosta-1(10),2-diene-4-oate hydrolase ( (2Z,4Z)-2-hydroxyhexa-2,4-dienoate-forming) | H2O + 3-Hydroxy-5,9,17-trioxo-4,5:9,10-disecoandrosta-1(10),2-dien-4-oate <=> H(+) + 2-Hydroxy-cis-hex-2,4-dienoate + 9,17-dioxo-1,2,3,4,10,19-hexanorandrostan-5-oate | intracellular | 3.7.1.17 | - | -
3,4-Dihydroxy-9,10-secoandrosta-1,3,5(10)-triene-9,17-dione:oxygen 4,5-oxidoreductase (decyclizing) | H(+) + 3-Hydroxy-5,9,17-trioxo-4,5:9,10-disecoandrosta-1(10),2-dien-4-oate <=> 3,4-dihydroxy-9,10-secoandrosta-1,3,5(10)-triene-9,17-dione + dioxygen | intracellular | 1.13.11.25 | - | -
3-hydroxy-9,10-secoandrosta-1,3,5(10)-triene-9,17-dione,FMNH2:oxygen oxidoreductase | H(+) + H2O + 3,4-dihydroxy-9,10-secoandrosta-1,3,5(10)-triene-9,17-dione + flavin mononucleotide <=> FMNH2 + dioxygen + 3-hydroxy-9,10-secoandrosta-1,3,5(10)-triene-9,17-dione | intracellular | 1.14.14.12 | - | -
R09885 | 3-hydroxy-9,10-secoandrosta-1,3,5(10)-triene-9,17-dione <=> 9alpha-hydroxyandrosta-1,4-diene-3,17-dione | intracellular | - | - | -
androsta-1,4-diene-3,17-dione,NADH:oxygen oxidoreductase (9alpha-hydroxylating) | H2O + 9alpha-hydroxyandrosta-1,4-diene-3,17-dione + NAD(+) <=> H(+) + NADH(2-) + androsta-1,4-diene-3,17-dione + dioxygen | intracellular | 1.14.13.142 | - | -
androstenedione:acceptor Delta1-oxidoreductase | androstenedione + an oxidized electron acceptor <=> AH2 + androsta-1,4-diene-3,17-dione | intracellular | 1.3.99.4 | - | -